Cardiolipin Biosynthesis CL(18:1(9Z)/22:5(4Z,7Z,10Z,13Z,16Z)/22:6(4Z,7Z,10Z,13Z,16Z,19Z)/16:0) (SMP0655056)

Organism: Rattus norvegicus
Category: Metabolite Pathway / Metabolic

Description:
Cardiolipin (CL) is an important component of the inner mitochondrial membrane where it constitutes about 20% of the total lipid composition. It is essential for the optimal function of numerous enzymes that are involved in mitochondrial energy metabolism (Wikipedia). Cardiolipin biosynthesis occurs mainly in the mitochondria, but there also exists an alternative synthesis route for CDP-diacylglycerol that takes place in the endoplasmic reticulum. This second route may supplement this pathway. All membrane-localized enzymes are coloured dark green in the image. First, dihydroxyacetone phosphate (or glycerone phosphate) from glycolysis is used by the cytosolic enzyme glycerol-3-phosphate dehydrogenase [NAD(+)] to synthesize sn-glycerol 3-phosphate. Second, the mitochondrial outer membrane enzyme glycerol-3-phosphate acyltransferase esterifies an acyl-group to the sn-1 position of sn-glycerol 3-phosphate to form 1-acyl-sn-glycerol 3-phosphate (lysophosphatidic acid or LPA). Third, the enzyme 1-acyl-sn-glycerol-3-phosphate acyltransferase converts LPA into phosphatidic acid (PA or 1,2-diacyl-sn-glycerol 3-phosphate) by esterifying an acyl-group to the sn-2 position of the glycerol backbone. PA is then transferred to the inner mitochondrial membrane to continue cardiolipin synthesis. Fourth, magnesium-dependent phosphatidate cytidylyltransferase catalyzes the conversion of PA into CDP-diacylglycerol. Fifth, CDP-diacylglycerol--glycerol-3-phosphate 3-phosphatidyltransferase synthesizes phosphatidylglycerophosphate (PGP). Sixth, phosphatidylglycerophosphatase and protein-tyrosine phosphatase dephosphorylates PGP to form phosphatidylglycerol (PG). Last, cardiolipin synthase catalyzes the synthesis of cardiolipin by transferring a phosphatidyl group from a second CDP-diacylglycerol to PG. It requires a divalent metal cation cofactor.

References:
PMID 15057822, PMID 22673903, PMID 15489334, PMID 15632090